# Microbial metabolism in diverse environments - Sulfitobacter sp. S190 (part 1 of 2)
KEGG pathway susq01120
Organism: Sulfitobacter sp. S190 (Prokaryotes > Bacteria > Alphaproteobacteria > Sulfitobacter)
Projected from a reference pathway through KEGG orthologs, so not all of it need apply to this organism.
Only part of this genome's gene assignments is listed here.
Class: Pathway map

Ethylmalonyl pathway (module M00373, complete in this genome):
1. Acetyl-CoA <=> Acetoacetyl-CoA. 2 Acetyl-CoA <=> CoA + Acetoacetyl-CoA (R00238, EC 2.3.1.16, 2.3.1.9). Catalysed by acetyl-CoA C-acetyltransferase: K3756_02105, K3756_03675, K3756_04200, K3756_16400, K3756_17460; acetyl-CoA acyltransferase: K3756_14855.
2. Acetoacetyl-CoA <=> (R)-3-Hydroxybutanoyl-CoA. (R)-3-Hydroxybutanoyl-CoA + NADP+ <=> Acetoacetyl-CoA + NADPH + H+ (R01977, EC 1.1.1.36). Catalysed by acetoacetyl-CoA reductase: phbB (K3756_03670).
3. (R)-3-Hydroxybutanoyl-CoA <=> Crotonoyl-CoA. (R)-3-Hydroxybutanoyl-CoA <=> Crotonoyl-CoA + H2O (R03027, EC 4.2.1.55). Catalysed by 3-hydroxybutyryl-CoA dehydratase: K3756_03815.
4. Crotonoyl-CoA <=> (2S)-Ethylmalonyl-CoA. (2S)-Ethylmalonyl-CoA + NADP+ <=> Crotonoyl-CoA + CO2 + NADPH + H+ (R09291, EC 1.3.1.85). Catalysed by crotonyl-CoA carboxylase/reductase: ccrA (K3756_13380).
5. (2S)-Ethylmalonyl-CoA <=> (2R)-Ethylmalonyl-CoA (R09979, EC 5.1.99.1). Catalysed by methylmalonyl-CoA/ethylmalonyl-CoA epimerase: mce (K3756_15755).
6. (2R)-Ethylmalonyl-CoA <=> (2S)-Methylsuccinyl-CoA (R09292, EC 5.4.99.63). Catalysed by ethylmalonyl-CoA mutase: K3756_13390.
7. (2S)-Methylsuccinyl-CoA <=> 2-Methylfumaryl-CoA. (2S)-Methylsuccinyl-CoA + Electron-transferring flavoprotein <=> 2-Methylfumaryl-CoA + Reduced electron-transferring flavoprotein (R09293, EC 1.3.8.12). Catalysed by (2S)-methylsuccinyl-CoA dehydrogenase: K3756_02610.
8. 2-Methylfumaryl-CoA <=> L-erythro-3-Methylmalyl-CoA. L-erythro-3-Methylmalyl-CoA <=> 2-Methylfumaryl-CoA + H2O (R05076, EC 4.2.1.148). Catalysed by 2-methylfumaryl-CoA hydratase: K3756_13495.
9. L-erythro-3-Methylmalyl-CoA <=> Propanoyl-CoA + Glyoxylate. Propanoyl-CoA + Glyoxylate <=> L-erythro-3-Methylmalyl-CoA (R00934, EC 4.1.3.24). Catalysed by malyl-CoA/(S)-citramalyl-CoA lyase: K3756_01945.
10. Glyoxylate <=> L-Malyl-CoA. L-Malyl-CoA <=> Acetyl-CoA + Glyoxylate (R00473, EC 4.1.3.24). Catalysed by malyl-CoA/(S)-citramalyl-CoA lyase: K3756_01945.
11. L-Malyl-CoA <=> (S)-Malate. L-Malyl-CoA + H2O <=> (S)-Malate + CoA (R10612, EC 3.1.2.30). Catalysed by (3S)-malyl-CoA thioesterase: K3756_13480.
12. From the product of step 9: Propanoyl-CoA <=> (S)-Methylmalonyl-CoA. ATP + Propanoyl-CoA + HCO3- <=> ADP + Orthophosphate + (S)-Methylmalonyl-CoA (R01859, EC 6.4.1.3). Catalysed by propionyl-CoA carboxylase alpha subunit: K3756_12530; propionyl-CoA carboxylase beta subunit: K3756_12560.
13. (S)-Methylmalonyl-CoA <=> (R)-Methylmalonyl-CoA. (R)-Methylmalonyl-CoA <=> (S)-Methylmalonyl-CoA (R02765, EC 5.1.99.1). Catalysed by methylmalonyl-CoA/ethylmalonyl-CoA epimerase: mce.
14. (R)-Methylmalonyl-CoA <=> Succinyl-CoA (R00833, EC 5.4.99.2). Catalysed by methylmalonyl-CoA mutase: scpA (K3756_12515).

Pentose phosphate pathway (Pentose phosphate cycle) (module M00004, complete in this genome):
1. beta-D-Glucose 6-phosphate <=> D-Glucono-1,5-lactone 6-phosphate. beta-D-Glucose 6-phosphate + NADP+ <=> D-Glucono-1,5-lactone 6-phosphate + NADPH + H+ (R02736, EC 1.1.1.363, 1.1.1.49). Catalysed by glucose-6-phosphate 1-dehydrogenase: zwf (K3756_08655). Alternatively: beta-D-Glucose 6-phosphate + NAD+ <=> D-Glucono-1,5-lactone 6-phosphate + NADH + H+ (R10907, EC 1.1.1.363). Catalysed by glucose-6-phosphate 1-dehydrogenase: zwf.
2. D-Glucono-1,5-lactone 6-phosphate <=> 6-Phospho-D-gluconate. D-Glucono-1,5-lactone 6-phosphate + H2O <=> 6-Phospho-D-gluconate (R02035, EC 3.1.1.31). Catalysed by 6-phosphogluconolactonase: pgl (K3756_08650).
3. 6-Phospho-D-gluconate <=> D-Ribulose 5-phosphate. 6-Phospho-D-gluconate + NADP+ <=> D-Ribulose 5-phosphate + CO2 + NADPH + H+ (R01528, EC 1.1.1.44). Catalysed by 6-phosphogluconate dehydrogenase: gndA (K3756_13170). Alternatively: 6-Phospho-D-gluconate + NAD+ <=> D-Ribulose 5-phosphate + CO2 + NADH + H+ (R10221, EC 1.1.1.343). Catalysed by 6-phosphogluconate dehydrogenase: gndA.
4. D-Ribulose 5-phosphate <=> D-Xylulose 5-phosphate (R01529, EC 5.1.3.1). Catalysed by ribulose-phosphate 3-epimerase: rpe (K3756_14825).
5. From the product of step 3: D-Ribulose 5-phosphate <=> D-Ribose 5-phosphate. D-Ribose 5-phosphate <=> D-Ribulose 5-phosphate (R01056, EC 5.3.1.6). Catalysed by ribose 5-phosphate isomerase A: rpiA (K3756_12020).
6. D-Ribose 5-phosphate + D-Xylulose 5-phosphate <=> Sedoheptulose 7-phosphate + D-Glyceraldehyde 3-phosphate. Sedoheptulose 7-phosphate + D-Glyceraldehyde 3-phosphate <=> D-Ribose 5-phosphate + D-Xylulose 5-phosphate (R01641, EC 2.2.1.1). Catalysed by transketolase: tkt (K3756_09725).
7. Sedoheptulose 7-phosphate + D-Glyceraldehyde 3-phosphate <=> D-Erythrose 4-phosphate + D-Fructose 6-phosphate (R08575, EC 2.2.1.2). Catalysed by transaldolase: fsa (K3756_05100).
8. D-Erythrose 4-phosphate + D-Xylulose 5-phosphate <=> D-Fructose 6-phosphate + D-Glyceraldehyde 3-phosphate. D-Fructose 6-phosphate + D-Glyceraldehyde 3-phosphate <=> D-Erythrose 4-phosphate + D-Xylulose 5-phosphate (R01067, EC 2.2.1.1). Catalysed by transketolase: tkt.
9. D-Fructose 6-phosphate <=> alpha-D-Glucose 6-phosphate. alpha-D-Glucose 6-phosphate <=> D-Fructose 6-phosphate (R13199, EC 5.3.1.9). Catalysed by glucose-6-phosphate isomerase: pgi (K3756_08645).
10. alpha-D-Glucose 6-phosphate <=> beta-D-Glucose 6-phosphate (R02739, EC 5.3.1.9). Catalysed by glucose-6-phosphate isomerase: pgi.

Lysine degradation, bacteria, L-lysine => glutarate => succinate/acetyl-CoA (module M00957, complete in this genome):
1. L-Lysine <=> 5-Aminopentanamide. L-Lysine + Oxygen <=> 5-Aminopentanamide + CO2 + H2O (R00449, EC 1.13.12.2). Catalysed by lysine 2-monooxygenase: K3756_15905.
2. 5-Aminopentanamide <=> 5-Aminopentanoate. 5-Aminopentanamide + H2O <=> 5-Aminopentanoate + Ammonia (R02273, EC 3.5.1.30). Catalysed by 5-aminopentanamidase: K3756_15900.
3. 5-Aminopentanoate <=> 5-Oxopentanoate. 5-Aminopentanoate + 2-Oxoglutarate <=> 5-Oxopentanoate + L-Glutamate (R02274, EC 2.6.1.48). Catalysed by 4-aminobutyrate aminotransferase / (S)-3-amino-2-methylpropionate transaminase / 5-aminovalerate transaminase: gabT (K3756_01510).
4. 5-Oxopentanoate <=> Glutarate. 5-Oxopentanoate + NAD+ + H2O <=> Glutarate + NADH + H+ (R02401, EC 1.2.1.20). Catalysed by succinate-semialdehyde dehydrogenase / glutarate-semialdehyde dehydrogenase: K3756_01325.
5. Glutarate + 2-Oxoglutarate <=> (S)-2-Hydroxyglutarate + Succinate. Reaction R12216.
6. (S)-2-Hydroxyglutarate <=> 2-Oxoglutarate. Reaction R12217.
7. From the product of step 4: Glutarate <=> Glutaryl-CoA. Reaction R13035.
8. Glutaryl-CoA <=> Crotonoyl-CoA. Glutaryl-CoA + Electron-transferring flavoprotein <=> Crotonoyl-CoA + Reduced electron-transferring flavoprotein + CO2 (R02488, EC 1.3.8.6). Catalysed by glutaryl-CoA dehydrogenase: K3756_04305.
9. Crotonoyl-CoA <=> (S)-3-Hydroxybutanoyl-CoA. (S)-3-Hydroxybutanoyl-CoA <=> Crotonoyl-CoA + H2O (R03026, EC 4.2.1.17). Catalysed by 3-hydroxyacyl-CoA dehydrogenase / enoyl-CoA hydratase / 3-hydroxybutyryl-CoA epimerase: K3756_04190.
10. (S)-3-Hydroxybutanoyl-CoA <=> Acetoacetyl-CoA. (S)-3-Hydroxybutanoyl-CoA + NAD+ <=> Acetoacetyl-CoA + NADH + H+ (R01975, EC 1.1.1.35). Catalysed by 3-hydroxyacyl-CoA dehydrogenase / enoyl-CoA hydratase / 3-hydroxybutyryl-CoA epimerase: K3756_04190; 3-hydroxyacyl-CoA dehydrogenase: K3756_14860.
11. Acetoacetyl-CoA <=> Acetyl-CoA. Reaction R00238 (K3756_02105, K3756_03675, K3756_04200, K3756_16400, K3756_17460, K3756_14855), as in step 1 of module M00373.

Entner-Doudoroff pathway, glucose-6P => glyceraldehyde-3P + pyruvate (module M00008, complete in this genome):
1. beta-D-Glucose 6-phosphate <=> D-Glucono-1,5-lactone 6-phosphate. Reaction R02736 (zwf), as in step 1 of module M00004.
2. D-Glucono-1,5-lactone 6-phosphate <=> 6-Phospho-D-gluconate. Reaction R02035 (pgl), as in step 2 of module M00004.
3. 6-Phospho-D-gluconate <=> 2-Dehydro-3-deoxy-6-phospho-D-gluconate. 6-Phospho-D-gluconate <=> 2-Dehydro-3-deoxy-6-phospho-D-gluconate + H2O (R02036, EC 4.2.1.12). Catalysed by phosphogluconate dehydratase: edd (K3756_14700).
4. 2-Dehydro-3-deoxy-6-phospho-D-gluconate <=> D-Glyceraldehyde 3-phosphate + Pyruvate (R05605, EC 4.1.2.14). Catalysed by 2-dehydro-3-deoxyphosphogluconate aldolase / (4S)-4-hydroxy-2-oxoglutarate aldolase: eda (K3756_14705).

Assimilatory nitrate reduction, nitrate => ammonia (module M00531, complete in this genome):
1. Nitrate <=> Nitrite. Reaction R00791 or R00794 or R00796 or R00798.
2. Nitrite <=> Ammonia. Ammonia + 3 NAD+ + 2 H2O <=> Nitrite + 3 NADH + 3 H+ (R00787, EC 1.7.1.4). Catalysed by nitrite reductase [NAD(P)H] small subunit: nirD (K3756_10890); nitrite reductase [NAD(P)H] large subunit: nirB (K3756_10895). Alternatively: Ammonia + 3 NADP+ + 2 H2O <=> Nitrite + 3 NADPH + 3 H+ (R00789, EC 1.7.1.4). Catalysed by nitrite reductase [NAD(P)H] small subunit: nirD; nitrite reductase [NAD(P)H] large subunit: nirB.

CAM (Crassulacean acid metabolism), light (module M00169, complete in this genome):
1. (S)-Malate <=> Pyruvate + CO2. (S)-Malate + NADP+ <=> Pyruvate + CO2 + NADPH + H+ (R00216, EC 1.1.1.40). Catalysed by malate dehydrogenase (oxaloacetate-decarboxylating)(NADP+): K3756_00295, K3756_04120.
2. Pyruvate <=> Phosphoenolpyruvate. ATP + Pyruvate + Orthophosphate <=> AMP + Phosphoenolpyruvate + Diphosphate (R00206, EC 2.7.9.1). Catalysed by pyruvate, orthophosphate dikinase: K3756_11865.

3-Hydroxypropionate bi-cycle (module M00376, partly present):
1. Acetyl-CoA <=> Malonyl-CoA. ATP + Acetyl-CoA + HCO3- <=> ADP + Orthophosphate + Malonyl-CoA (R00742, EC 6.4.1.2). Catalysed by acetyl-CoA carboxylase, biotin carboxylase subunit: accC (K3756_10145); acetyl-CoA carboxylase carboxyl transferase subunit alpha: K3756_01925; acetyl-CoA carboxylase carboxyl transferase subunit beta: accD (K3756_16760); acetyl-CoA carboxylase biotin carboxyl carrier protein: accB (K3756_10140).
2. Malonyl-CoA <=> 3-Oxopropanoate. Reaction R00740.
3. 3-Oxopropanoate <=> 3-Hydroxypropanoate. Reaction R09289.
4. 3-Hydroxypropanoate <=> 3-Hydroxypropionyl-CoA. Reaction R09286.
5. 3-Hydroxypropionyl-CoA <=> Propenoyl-CoA. 3-Hydroxypropionyl-CoA <=> Propenoyl-CoA + H2O (R03045, EC 4.2.1.17). Catalysed by 3-hydroxyacyl-CoA dehydrogenase / enoyl-CoA hydratase / 3-hydroxybutyryl-CoA epimerase: K3756_04190.
6. Propenoyl-CoA <=> Propanoyl-CoA. Propanoyl-CoA + NADP+ <=> Propenoyl-CoA + NADPH + H+ (R00919, EC 1.3.1.-). Catalysed by acrylyl-CoA reductase (NADPH): acuI (K3756_08060).
7. Propanoyl-CoA <=> (S)-Methylmalonyl-CoA. Reaction R01859 (K3756_12530, K3756_12560), as in step 12 of module M00373.
8. (S)-Methylmalonyl-CoA <=> (R)-Methylmalonyl-CoA. Reaction R02765 (mce), as in step 13 of module M00373.
9. (R)-Methylmalonyl-CoA <=> Succinyl-CoA. Reaction R00833 (scpA), as in step 14 of module M00373.
10. Succinyl-CoA <=> Succinate. Reaction R00406.
11. Succinate <=> Fumarate. Quinone + Succinate <=> Hydroquinone + Fumarate (R02164, EC 1.3.5.1). Catalysed by succinate dehydrogenase flavoprotein subunit: sdhA (K3756_13440); succinate dehydrogenase iron-sulfur subunit: K3756_13425; succinate dehydrogenase cytochrome b subunit: sdhC (K3756_13450); succinate dehydrogenase membrane anchor subunit: sdhD (K3756_13445); succinate dehydrogenase flavoprotein subunit: K3756_18020; succinate dehydrogenase iron-sulfur subunit: K3756_18005; succinate dehydrogenase subunit C: K3756_18010; succinate dehydrogenase subunit D: sdhC (K3756_18015).
12. Fumarate <=> (S)-Malate. (S)-Malate <=> Fumarate + H2O (R01082, EC 4.2.1.2). Catalysed by fumarate hydratase, class II: fumC (K3756_08005).
13. (S)-Malate <=> L-Malyl-CoA. Reaction R00406.
14. L-Malyl-CoA <=> Acetyl-CoA + Glyoxylate. Reaction R00473 (K3756_01945), as in step 10 of module M00373.
15. From the product of step 6: Propanoyl-CoA <=> L-erythro-3-Methylmalyl-CoA. Reaction R00934 (K3756_01945), as in step 9 of module M00373.
16. L-erythro-3-Methylmalyl-CoA <=> 2-Methylfumaryl-CoA. Reaction R05076 (K3756_13495), as in step 8 of module M00373.
17. 2-Methylfumaryl-CoA <=> 3-Methylfumaryl-CoA. Reaction R09283.
18. 3-Methylfumaryl-CoA <=> (3S)-Citramalyl-CoA. 3-Methylfumaryl-CoA + H2O <=> (3S)-Citramalyl-CoA (R09282, EC 4.2.1.153). Catalysed by 3-methylfumaryl-CoA hydratase: K3756_01765.
19. (3S)-Citramalyl-CoA <=> Acetyl-CoA + Pyruvate (R00237, EC 4.1.3.25). Catalysed by malyl-CoA/(S)-citramalyl-CoA lyase: K3756_01945.

Methylaspartate cycle (module M00740, partly present):
1. Oxaloacetate + Acetyl-CoA <=> Citrate. Citrate + CoA <=> Acetyl-CoA + H2O + Oxaloacetate (R00351, EC 2.3.3.1). Catalysed by citrate synthase: K3756_07295.
2. Citrate <=> cis-Aconitate. Citrate <=> cis-Aconitate + H2O (R01325, EC 4.2.1.3). Catalysed by aconitate hydratase A / 2-methylisocitrate dehydratase: acnA (K3756_11410).
3. cis-Aconitate <=> Isocitrate. Isocitrate <=> cis-Aconitate + H2O (R01900, EC 4.2.1.3). Catalysed by aconitate hydratase A / 2-methylisocitrate dehydratase: acnA.
4. Isocitrate <=> Oxalosuccinate. Isocitrate + NADP+ <=> Oxalosuccinate + NADPH + H+ (R01899, EC 1.1.1.42). Catalysed by isocitrate dehydrogenase: K3756_00940, K3756_08575.
5. Oxalosuccinate <=> 2-Oxoglutarate. Oxalosuccinate <=> 2-Oxoglutarate + CO2 (R00268, EC 1.1.1.42). Catalysed by isocitrate dehydrogenase: K3756_00940, K3756_08575.
6. 2-Oxoglutarate <=> L-Glutamate. L-Glutamate + NADP+ + H2O <=> 2-Oxoglutarate + Ammonia + NADPH + H+ (R00248, EC 1.4.1.13, 1.4.1.3, 1.4.1.4). Catalysed by glutamate dehydrogenase (NAD(P)+): K3756_06020; glutamate dehydrogenase (NADP+): gdhA (K3756_18560); glutamate synthase (NADPH) large chain: gltB (K3756_00655); glutamate synthase (NADPH) small chain: K3756_00645.
7. L-Glutamate <=> L-threo-3-Methylaspartate. Reaction R00262.
8. L-threo-3-Methylaspartate <=> Mesaconate. Reaction R03696.
9. Mesaconate <=> 2-Methylfumaryl-CoA. Reaction R10904.
10. 2-Methylfumaryl-CoA <=> L-erythro-3-Methylmalyl-CoA. Reaction R05076 (K3756_13495), as in step 8 of module M00373.
11. L-erythro-3-Methylmalyl-CoA <=> Glyoxylate. Reaction R00934 (K3756_01945), as in step 9 of module M00373.
12. Glyoxylate + Acetyl-CoA <=> L-Malyl-CoA. Reaction R00473 (K3756_01945), as in step 10 of module M00373.
13. L-Malyl-CoA <=> (S)-Malate. Reaction R10612 (K3756_13480), as in step 11 of module M00373.
14. (S)-Malate <=> Oxaloacetate. (S)-Malate + NAD+ <=> Oxaloacetate + NADH + H+ (R00342, EC 1.1.1.37). Catalysed by malate dehydrogenase: mdh (K3756_13460).

Reductive pentose phosphate cycle (Calvin cycle) (module M00165, partly present):
1. CO2 + D-Ribulose 1,5-bisphosphate <=> 3-Phospho-D-glycerate. Reaction R00024.
2. 3-Phospho-D-glycerate <=> 3-Phospho-D-glyceroyl phosphate. ATP + 3-Phospho-D-glycerate <=> ADP + 3-Phospho-D-glyceroyl phosphate (R01512, EC 2.7.2.3). Catalysed by phosphoglycerate kinase: K3756_09865.
3. 3-Phospho-D-glyceroyl phosphate <=> D-Glyceraldehyde 3-phosphate. D-Glyceraldehyde 3-phosphate + Orthophosphate + NAD+ <=> 3-Phospho-D-glyceroyl phosphate + NADH + H+ (R01061, EC 1.2.1.12). Catalysed by glyceraldehyde 3-phosphate dehydrogenase (phosphorylating): gap (K3756_09740), K3756_09750, gap (K3756_12690).
4. D-Glyceraldehyde 3-phosphate <=> Glycerone phosphate (R01015, EC 5.3.1.1). Catalysed by triosephosphate isomerase (TIM): tpiA (K3756_09590).
5. D-Glyceraldehyde 3-phosphate + Glycerone phosphate <=> D-Fructose 1,6-bisphosphate. D-Fructose 1,6-bisphosphate <=> Glycerone phosphate + D-Glyceraldehyde 3-phosphate (R01068, EC 4.1.2.13). Catalysed by fructose-bisphosphate aldolase, class I: K3756_07990; fructose-bisphosphate aldolase, class II: K3756_14470.
6. D-Fructose 1,6-bisphosphate <=> D-Fructose 6-phosphate. D-Fructose 1,6-bisphosphate + H2O <=> D-Fructose 6-phosphate + Orthophosphate (R00762, EC 3.1.3.11). Catalysed by fructose-1,6-bisphosphatase I: K3756_18480.
7. D-Fructose 6-phosphate + D-Glyceraldehyde 3-phosphate <=> D-Erythrose 4-phosphate + D-Xylulose 5-phosphate. Reaction R01067 (tkt), as in step 8 of module M00004.
8. D-Erythrose 4-phosphate + Glycerone phosphate <=> Sedoheptulose 1,7-bisphosphate. Sedoheptulose 1,7-bisphosphate <=> Glycerone phosphate + D-Erythrose 4-phosphate (R01829, EC 4.1.2.13). Catalysed by fructose-bisphosphate aldolase, class I: K3756_07990; fructose-bisphosphate aldolase, class II: K3756_14470.
9. From the product of step 7: D-Erythrose 4-phosphate + D-Fructose 6-phosphate <=> Sedoheptulose 7-phosphate + D-Glyceraldehyde 3-phosphate. Reaction R08575 (fsa), as in step 7 of module M00004.
10. From the product of step 8: Sedoheptulose 1,7-bisphosphate <=> Sedoheptulose 7-phosphate. Reaction R01845.
11. Sedoheptulose 7-phosphate + D-Glyceraldehyde 3-phosphate <=> D-Ribose 5-phosphate + D-Xylulose 5-phosphate. Reaction R01641 (tkt), as in step 6 of module M00004.
12. D-Ribose 5-phosphate <=> D-Ribulose 5-phosphate. Reaction R01056 (rpiA), as in step 5 of module M00004.
13. From the product of step 11: D-Xylulose 5-phosphate <=> D-Ribulose 5-phosphate. Reaction R01529 (rpe), as in step 4 of module M00004.
14. D-Ribulose 5-phosphate <=> D-Ribulose 1,5-bisphosphate. Reaction R01523.

Reductive citrate cycle (Arnon-Buchanan cycle) (module M00173, partly present):
1. Acetyl-CoA <=> Pyruvate. Reaction R01196 or R10866.
2. Pyruvate <=> Phosphoenolpyruvate. Reaction R00206 (K3756_11865), as in step 2 of module M00169.
3. Phosphoenolpyruvate <=> Oxaloacetate. Reaction R00345.
  Alternative to steps 2-3: Pyruvate <=> Oxaloacetate. ATP + Pyruvate + HCO3- <=> ADP + Orthophosphate + Oxaloacetate (R00344, EC 6.4.1.1). Catalysed by pyruvate carboxylase: K3756_06400.
4. Oxaloacetate <=> (S)-Malate. Reaction R00342 (mdh), as in step 14 of module M00740.
5. (S)-Malate <=> Fumarate. Reaction R01082 (fumC), as in step 12 of module M00376.
6. Fumarate <=> Succinate. Reaction R02164 (sdhA, K3756_13425, sdhC, sdhD, K3756_18020, K3756_18005, K3756_18010), as in step 11 of module M00376.
7. Succinate <=> Succinyl-CoA. ATP + Succinate + CoA <=> ADP + Orthophosphate + Succinyl-CoA (R00405, EC 6.2.1.5). Catalysed by succinyl-CoA synthetase alpha subunit: sucD (K3756_13525); succinyl-CoA synthetase beta subunit: sucC (K3756_13505).
8. Succinyl-CoA <=> 2-Oxoglutarate. Reaction R01197.
9. 2-Oxoglutarate <=> Isocitrate. Isocitrate + NADP+ <=> 2-Oxoglutarate + CO2 + NADPH + H+ (R00267, EC 1.1.1.42). Catalysed by isocitrate dehydrogenase: K3756_00940, K3756_08575.
10. Isocitrate <=> cis-Aconitate. Reaction R01900 (acnA), as in step 3 of module M00740.
11. cis-Aconitate <=> Citrate. Reaction R01325 (acnA), as in step 2 of module M00740.
12. Citrate <=> (3S)-Citryl-CoA. Reaction R01322.
13. (3S)-Citryl-CoA <=> Oxaloacetate + Acetyl-CoA. Reaction R00354.

Phenylacetate degradation, phenylaxetate => acetyl-CoA/succinyl-CoA (module M00878, partly present):
1. Phenylacetic acid <=> Phenylacetyl-CoA. ATP + Phenylacetic acid + CoA <=> AMP + Diphosphate + Phenylacetyl-CoA (R02539, EC 6.2.1.30). Catalysed by phenylacetate-CoA ligase: paaF (K3756_16695).
2. Phenylacetyl-CoA <=> 2-(1,2-Epoxy-1,2-dihydrophenyl)acetyl-CoA. Phenylacetyl-CoA + Oxygen + NADPH + H+ <=> 2-(1,2-Epoxy-1,2-dihydrophenyl)acetyl-CoA + H2O + NADP+ (R09838, EC 1.14.13.149). Catalysed by ring-1,2-phenylacetyl-CoA epoxidase subunit PaaA: paaA (K3756_09520); ring-1,2-phenylacetyl-CoA epoxidase subunit PaaB: paaB (K3756_09525); ring-1,2-phenylacetyl-CoA epoxidase subunit PaaC: paaC (K3756_09530); ring-1,2-phenylacetyl-CoA epoxidase subunit PaaD: paaJ (K3756_09535).
3. 2-(1,2-Epoxy-1,2-dihydrophenyl)acetyl-CoA <=> 2-Oxepin-2(3H)-ylideneacetyl-CoA (R09837, EC 5.3.3.18). Catalysed by 2-(1,2-epoxy-1,2-dihydrophenyl)acetyl-CoA isomerase: K3756_07280.
4. 2-Oxepin-2(3H)-ylideneacetyl-CoA <=> 3-Oxo-5,6-dehydrosuberyl-CoA semialdehyde. 2-Oxepin-2(3H)-ylideneacetyl-CoA + H2O <=> 3-Oxo-5,6-dehydrosuberyl-CoA semialdehyde (R09836, EC 3.3.2.12). Catalysed by oxepin-CoA hydrolase / 3-oxo-5,6-dehydrosuberyl-CoA semialdehyde dehydrogenase: paaZ (K3756_09550).
5. 3-Oxo-5,6-dehydrosuberyl-CoA semialdehyde <=> 3-Oxo-5,6-dehydrosuberyl-CoA. 3-Oxo-5,6-dehydrosuberyl-CoA semialdehyde + NADP+ + H2O <=> 3-Oxo-5,6-dehydrosuberyl-CoA + NADPH + H+ (R09820, EC 1.2.1.91). Catalysed by oxepin-CoA hydrolase / 3-oxo-5,6-dehydrosuberyl-CoA semialdehyde dehydrogenase: paaZ.
6. 3-Oxo-5,6-dehydrosuberyl-CoA <=> 5-Carboxy-2-pentenoyl-CoA. 3-Oxo-5,6-dehydrosuberyl-CoA + CoA <=> 5-Carboxy-2-pentenoyl-CoA + Acetyl-CoA (R09839, EC 2.3.1.223). Catalysed by 2-(1,2-epoxy-1,2-dihydrophenyl)acetyl-CoA isomerase: K3756_07280.
7. 5-Carboxy-2-pentenoyl-CoA <=> (3S)-3-Hydroxyadipyl-CoA. 5-Carboxy-2-pentenoyl-CoA + H2O <=> (3S)-3-Hydroxyadipyl-CoA (R06942, EC 4.2.1.17). Catalysed by 3-hydroxyacyl-CoA dehydrogenase / enoyl-CoA hydratase / 3-hydroxybutyryl-CoA epimerase: K3756_04190.
8. (3S)-3-Hydroxyadipyl-CoA <=> 3-Oxoadipyl-CoA. (3S)-3-Hydroxyadipyl-CoA + NAD+ <=> 3-Oxoadipyl-CoA + NADH + H+ (R06941, EC 1.1.1.157, 1.1.1.35). Catalysed by 3-hydroxybutyryl-CoA dehydrogenase: K3756_02675; 3-hydroxyacyl-CoA dehydrogenase / enoyl-CoA hydratase / 3-hydroxybutyryl-CoA epimerase: K3756_04190.
9. 3-Oxoadipyl-CoA <=> Succinyl-CoA. Succinyl-CoA + Acetyl-CoA <=> CoA + 3-Oxoadipyl-CoA (R00829, EC 2.3.1.16). Catalysed by acetyl-CoA acyltransferase: K3756_14855.

Formaldehyde assimilation, serine pathway (module M00346, partly present):
1. Glycine <=> L-Serine. 5,10-Methylenetetrahydrofolate + Glycine + H2O <=> Tetrahydrofolate + L-Serine (R00945, EC 2.1.2.1). Catalysed by glycine hydroxymethyltransferase: K3756_04075.
2. L-Serine <=> Hydroxypyruvate. L-Serine + Glyoxylate <=> Hydroxypyruvate + Glycine (R00588, EC 2.6.1.45). Catalysed by alanine-glyoxylate transaminase / serine-glyoxylate transaminase / serine-pyruvate transaminase: K3756_05675.
3. Hydroxypyruvate <=> D-Glycerate. D-Glycerate + NAD+ <=> Hydroxypyruvate + NADH + H+ (R01388, EC 1.1.1.26, 1.1.1.81). Catalysed by glyoxylate reductase: K3756_14040; glyoxylate/hydroxypyruvate reductase: K3756_15620.
4. D-Glycerate <=> 2-Phospho-D-glycerate. D-Glycerate + ATP <=> 2-Phospho-D-glycerate + ADP (R08572, EC 2.7.1.165). Catalysed by glycerate 2-kinase: K3756_01875.
5. 2-Phospho-D-glycerate <=> Phosphoenolpyruvate. 2-Phospho-D-glycerate <=> Phosphoenolpyruvate + H2O (R00658, EC 4.2.1.11). Catalysed by enolase 1/2/3: eno (K3756_07630).
6. Phosphoenolpyruvate <=> Oxaloacetate. Reaction R00345.
7. Oxaloacetate <=> (S)-Malate. Reaction R00342 (mdh), as in step 14 of module M00740.
8. (S)-Malate <=> L-Malyl-CoA. Reaction R01256.
9. L-Malyl-CoA <=> Glyoxylate. Reaction R00473 (K3756_01945), as in step 10 of module M00373.
10. Glyoxylate <=> Glycine. Reaction R00588 (K3756_05675), as in step 2 of module M00346.

Ectoine biosynthesis, aspartate => ectoine (module M00033, partly present):
1. L-Aspartate <=> 4-Phospho-L-aspartate. ATP + L-Aspartate <=> ADP + 4-Phospho-L-aspartate (R00480, EC 2.7.2.4). Catalysed by aspartate kinase: K3756_05480.
2. 4-Phospho-L-aspartate <=> L-Aspartate 4-semialdehyde. L-Aspartate 4-semialdehyde + Orthophosphate + NADP+ <=> 4-Phospho-L-aspartate + NADPH + H+ (R02291, EC 1.2.1.11). Catalysed by aspartate-semialdehyde dehydrogenase: K3756_16645.
3. L-Aspartate 4-semialdehyde <=> L-2,4-Diaminobutanoate. Reaction R06977.
4. L-2,4-Diaminobutanoate <=> N(gamma)-Acetyldiaminobutyrate. Reaction R06978.
5. N(gamma)-Acetyldiaminobutyrate <=> Ectoine. N(gamma)-Acetyldiaminobutyrate <=> H2O + Ectoine (R06979, EC 4.2.1.108). Catalysed by L-ectoine synthase: K3756_13990.

Dimethylsulfoniopropionate (DMSP) degradation, demethylation pathway, DMSP => methanethiol (module M00990, partly present):
1. S,S-Dimethyl-beta-propiothetin <=> 3-(Methylthio)propanoate. S,S-Dimethyl-beta-propiothetin + Tetrahydrofolate <=> 3-(Methylthio)propanoate + 5-Methyltetrahydrofolate (R10333, EC 2.1.1.269). Catalysed by dimethylsulfoniopropionate demethylase: K3756_08055.
2. 3-(Methylthio)propanoate <=> 3-(Methylthio)propanoyl-CoA. ATP + 3-(Methylthio)propanoate + CoA <=> AMP + Diphosphate + 3-(Methylthio)propanoyl-CoA (R10820, EC 6.2.1.44). Catalysed by 3-(methylthio)propionyl---CoA ligase: K3756_04165, K3756_10380.
3. 3-(Methylthio)propanoyl-CoA <=> 3-(Methylthio)acryloyl-CoA. 3-(Methylthio)propanoyl-CoA + Acceptor <=> 3-(Methylthio)acryloyl-CoA + Reduced acceptor (R11130, EC 1.3.99.41). Catalysed by 3-(methylsulfanyl)propanoyl-CoA dehydrogenase: K3756_03540, K3756_04220.
4. 3-(Methylthio)acryloyl-CoA <=> Methanethiol + Acetaldehyde. Reaction R10936.

Catechol ortho-cleavage, catechol => 3-oxoadipate (module M00568, partly present):
1. Catechol <=> cis,cis-Muconate. Reaction R00817.
2. cis,cis-Muconate <=> (S)-5-Oxo-2,5-dihydrofuran-2-acetate (R06989, EC 5.5.1.1). Catalysed by muconate cycloisomerase: K3756_04020.
3. (S)-5-Oxo-2,5-dihydrofuran-2-acetate <=> 2-Oxo-2,3-dihydrofuran-5-acetate. Reaction R06990.
4. 2-Oxo-2,3-dihydrofuran-5-acetate <=> 3-Oxoadipate. 2-Oxo-2,3-dihydrofuran-5-acetate + H2O <=> 3-Oxoadipate (R02991, EC 3.1.1.24). Catalysed by 3-oxoadipate enol-lactonase: pcaD (K3756_04415).

Further reactions:
  Catechol <=> 2-Hydroxymuconate semialdehyde. Catechol + Oxygen <=> 2-Hydroxymuconate semialdehyde (R00816, EC 1.13.11.2). Catalysed by catechol 2,3-dioxygenase: K3756_15730.
  4-Methylcatechol <=> 2-Hydroxy-5-methyl-cis,cis-muconic semialdehyde. 4-Methylcatechol + Oxygen <=> 2-Hydroxy-5-methyl-cis,cis-muconic semialdehyde (R05295, EC 1.13.11.2). Catalysed by catechol 2,3-dioxygenase: K3756_15730.
  trans-Cinnamate <=> cis-3-(3-Carboxyethenyl)-3,5-cyclohexadiene-1,2-diol. trans-Cinnamate + Oxygen + NADH + H+ <=> cis-3-(3-Carboxyethenyl)-3,5-cyclohexadiene-1,2-diol + NAD+ (R06783, EC 1.14.12.19). Catalysed by 3-phenylpropionate/trans-cinnamate dioxygenase ferredoxin reductase component: K3756_01645.
  trans-3-Hydroxycinnamate <=> trans-2,3-Dihydroxycinnamate. trans-3-Hydroxycinnamate + Oxygen + NADH + H+ <=> trans-2,3-Dihydroxycinnamate + H2O + NAD+ (R06787, EC 1.14.13.127). Catalysed by 3-(3-hydroxy-phenyl)propionate hydroxylase: K3756_03260.
  Acetyl phosphate <=> Acetyl-CoA. Acetyl-CoA + Orthophosphate <=> CoA + Acetyl phosphate (R00230, EC 2.3.1.8). Catalysed by phosphate acetyltransferase: pta (K3756_01815).
  Acetate <=> Acetyl-CoA. ATP + Acetate + CoA <=> AMP + Diphosphate + Acetyl-CoA (R00235, EC 6.2.1.1). Catalysed by acetyl-CoA synthetase: K3756_06840, acs (K3756_11705).
  Formate + Tetrahydrofolate <=> 10-Formyltetrahydrofolate. Tetrahydrofolate + Formate + ATP <=> ADP + Orthophosphate + 10-Formyltetrahydrofolate (R00943, EC 6.3.4.3). Catalysed by formate--tetrahydrofolate ligase: K3756_05205.
  10-Formyltetrahydrofolate <=> 5,10-Methenyltetrahydrofolate. 5,10-Methenyltetrahydrofolate + H2O <=> 10-Formyltetrahydrofolate + H+ (R01655, EC 3.5.4.9). Catalysed by methylenetetrahydrofolate dehydrogenase (NADP+) / methenyltetrahydrofolate cyclohydrolase: folD (K3756_05215).
  5,10-Methenyltetrahydrofolate <=> 5,10-Methylenetetrahydrofolate. 5,10-Methylenetetrahydrofolate + NADP+ <=> 5,10-Methenyltetrahydrofolate + NADPH (R01220, EC 1.5.1.5). Catalysed by methylenetetrahydrofolate dehydrogenase (NADP+) / methenyltetrahydrofolate cyclohydrolase: folD.
  5,10-Methylenetetrahydrofolate <=> 5-Methyltetrahydrofolate. 5-Methyltetrahydrofolate + NAD+ <=> 5,10-Methylenetetrahydrofolate + NADH + H+ (R07168, EC 1.5.1.54). Catalysed by methylenetetrahydrofolate reductase (NADH): metF (K3756_05730), K3756_08485.
  Maleic acid <=> Fumarate (R01087, EC 5.2.1.1). Catalysed by maleate isomerase: K3756_12870.
  (2R)-3-Sulfolactate <=> 3-Sulfopyruvate. (2R)-3-Sulfolactate + NAD+ <=> 3-Sulfopyruvate + NADH + H+ (R07136, EC 1.1.1.37). Catalysed by malate dehydrogenase: mdh.
  3-Sulfopyruvate <=> Sulfoacetaldehyde. 3-Sulfopyruvate <=> Sulfoacetaldehyde + CO2 (R05774, EC 4.1.1.79). Catalysed by sulfopyruvate decarboxylase subunit alpha: K3756_18785; sulfopyruvate decarboxylase subunit beta: comE (K3756_18780).
  D-Galactonate <=> 2-Dehydro-3-deoxy-D-galactonate. D-Galactonate <=> 2-Dehydro-3-deoxy-D-galactonate + H2O (R03033, EC 4.2.1.6). Catalysed by galactonate dehydratase: K3756_04390.
  Trimethylamine <=> 2-(Methylthio)ethanesulfonate. Trimethylamine + Coenzyme M <=> 2-(Methylthio)ethanesulfonate + Dimethylamine (R09124, EC 2.1.1.250). Catalysed by trimethylamine---corrinoid protein Co-methyltransferase: K3756_01880, K3756_05865, K3756_07425, K3756_08915.
  S,S-Dimethyl-beta-propiothetin <=> Dimethyl sulfide + Acrylic acid (R02574, EC 4.4.1.3). Catalysed by dimethylpropiothetin dethiomethylase: K3756_12370.
  3-Oxopropanoate <=> Acetyl-CoA. 3-Oxopropanoate + CoA + NAD+ <=> Acetyl-CoA + CO2 + NADH + H+ (R00705, EC 1.2.1.18, 1.2.1.27). Catalysed by malonate-semialdehyde dehydrogenase (acetylating) / methylmalonate-semialdehyde dehydrogenase: K3756_09770.
  3-Oxopropanoate <=> Acetyl-CoA. 3-Oxopropanoate + CoA + NADP+ <=> Acetyl-CoA + CO2 + NADPH + H+ (R00706, EC 1.2.1.18). Catalysed by malonate-semialdehyde dehydrogenase (acetylating) / methylmalonate-semialdehyde dehydrogenase: K3756_09770.
  Oxaloacetate <=> Phosphoenolpyruvate. ATP + Oxaloacetate <=> ADP + Phosphoenolpyruvate + CO2 (R00341, EC 4.1.1.49). Catalysed by phosphoenolpyruvate carboxykinase (ATP): K3756_02635.
  Sulfate <=> Adenylyl sulfate. ATP + Sulfate <=> Diphosphate + Adenylyl sulfate (R00529, EC 2.7.7.4). Catalysed by sulfate adenylyltransferase: K3756_03910.
  3'-Phosphoadenylyl sulfate <=> Sulfite. Thioredoxin + 3'-Phosphoadenylyl sulfate <=> Thioredoxin disulfide + Sulfite + Adenosine 3',5'-bisphosphate (R02021, EC 1.8.4.8). Catalysed by phosphoadenosine phosphosulfate reductase: K3756_09645.
  Sulfite <=> Hydrogen sulfide. Hydrogen sulfide + 3 NADP+ + 3 H2O <=> Sulfite + 3 NADPH + 3 H+ (R00858, EC 1.8.1.2). Catalysed by sulfite reductase (NADPH) hemoprotein beta-component: K3756_09640.
  Nitrite <=> Nitric oxide. Nitric oxide + H2O + Ferricytochrome c <=> Nitrite + Ferrocytochrome c + H+ (R00783, EC 1.7.2.1). Catalysed by nitrite reductase (NO-forming): nirK (K3756_15800).
  Nitrite <=> Nitric oxide. Nitric oxide + H2O + Oxidized azurin <=> Nitrite + Reduced azurin + H+ (R00785, EC 1.7.2.1). Catalysed by nitrite reductase (NO-forming): nirK.
  Thiosulfate <=> Sulfate. Thiosulfate + 5 H2O + 8 Ferricytochrome c <=> 2 Sulfate + 8 Ferrocytochrome c + 10 H+ (R10151). Catalysed by L-cysteine S-thiosulfotransferase: soxA (K3756_04735); L-cysteine S-thiosulfotransferase: soxX (K3756_04720); S-sulfosulfanyl-L-cysteine sulfohydrolase: soxB (K3756_04740); sulfane dehydrogenase subunit SoxC: soxC (K3756_04745); sulfur-oxidizing protein SoxY: soxY (K3756_04725); sulfur-oxidizing protein SoxZ: soxZ (K3756_04730); S-disulfanyl-L-cysteine oxidoreductase SoxD: K3756_04750.
  Hydrogen sulfide <=> Sulfur. Hydrogen sulfide + 2 Ferricytochrome c <=> Sulfur + 2 Ferrocytochrome c + 2 H+ (R09499, EC 1.8.2.3). Catalysed by sulfide dehydrogenase [flavocytochrome c] flavoprotein chain: K3756_04760.
  (Z)-But-2-ene-1,2,3-tricarboxylate <=> (2S,3R)-3-Hydroxybutane-1,2,3-tricarboxylate. (2S,3R)-3-Hydroxybutane-1,2,3-tricarboxylate <=> (Z)-But-2-ene-1,2,3-tricarboxylate + H2O (R04425, EC 4.2.1.99). Catalysed by aconitate hydratase A / 2-methylisocitrate dehydratase: acnA.
  Acetaldehyde <=> Acetate. Acetaldehyde + NAD+ + H2O <=> Acetate + NADH + H+ (R00710, EC 1.2.1.3). Catalysed by aldehyde dehydrogenase (NAD+): K3756_10385, K3756_16215, K3756_16340.
